GCA_900106755.1 (dienerlab/2026_strain_course): phosphate acquisition
Organism: an organism or community that the file does not name
5 reactions and 5 genes.

reaction | equation | compartment | EC | gene rule | PMID
NADP+ 2'-phosphohydrolase | H2O + NADP => Phosphate + NAD | cytosol | 3.1.3.2, 3.1.3.1 | FNNN01000009_1_72 or FNNN01000017_1_73 or FNNN01000020_1_78 or FNNN01000041_1_12 | -
Riboflavin-5-phosphate phosphohydrolase (acid optimum) | H2O + FMN => Phosphate + Riboflavin | cytosol | 3.1.3.2, 3.1.3.1 | FNNN01000009_1_72 or FNNN01000017_1_73 or FNNN01000020_1_78 or FNNN01000041_1_12 | -
Glycerone phosphate phosphohydrolase (alkaline optimum) | H2O + Glycerone-phosphate => Phosphate + Glycerone | cytosol | 3.1.3.2, 3.1.3.1 | FNNN01000009_1_72 or FNNN01000014_1_83 or FNNN01000017_1_73 or FNNN01000020_1_78 or FNNN01000041_1_12 | -
thiamin monophosphate phosphohydrolase | H2O + Thiamine phosphate => Phosphate + Thiamin | cytosol | 3.1.3.2, 3.1.3.1 | FNNN01000009_1_72 or FNNN01000014_1_83 or FNNN01000017_1_73 or FNNN01000020_1_78 or FNNN01000041_1_12 | -
4-Nitrophenyl phosphate phosphohydrolase | H2O + 4-Nitrophenyl phosphate => Phosphate + PNP | cytosol | 3.1.3.2, 3.1.3.1 | FNNN01000009_1_72 or FNNN01000014_1_83 or FNNN01000017_1_73 or FNNN01000020_1_78 or FNNN01000041_1_12 | -

Genes: FNNN01000009_1_72, FNNN01000017_1_73, FNNN01000020_1_78, FNNN01000041_1_12, FNNN01000014_1_83